Path2Models BMID000000140507: Isoquinoline alkaloid biosynthesis
Organism: Listeria monocytogenes serotype 4b (strain F2365)
2 reactions and 2 genes.
The model assigns no subsystems; reactions are grouped by the KEGG pathway of their KEGG reaction, so a group may be only a fragment of its pathway. Arrows are two-way because the pipeline did not curate directions.

- 2-oxoglutarate + L-tyrosine zwitterion <=> 3-(4-hydroxyphenyl)pyruvate + L-glutamate in the intracellular. L-tyrosine:2-oxoglutarate aminotransferase (EC 2.6.1.1, 2.6.1.5, 2.6.1.57, 2.6.1.9), encoded by LMOf2365_1926 or LMOf2365_1954.
- H(+) + H2O + dioxygen + L-tyrosine zwitterion <=> H(+) + NH4(+) + 3-(4-hydroxyphenyl)pyruvate + hydrogen peroxide in the intracellular. L-Tyrosine:oxygen oxidoreductase (deaminating) (EC 1.4.3.2), encoded by LMOf2365_1926 or LMOf2365_1954.